One subsystem of AGORA2 Escherichia coli KTE118, a genome-scale metabolic model of Escherichia coli KTE118, version 2.01: 23 reactions and 22 genes.

- 2 ATP + L-glutamine + H2O + Bicarbonate => 2 ADP + Carbamoyl phosphate + L-glutamate + 2 H+ + phosphate in the cytosol. Carbamoyl-Phosphate Synthase (Glutamine-Hydrolysing) (EC 6.3.5.5), encoded by 1182709.3.1013_4.peg or 1182709.3.1014_1.peg.
- L-aspartate + Carbamoyl phosphate => N-Carbamoyl-L-aspartate + H+ + phosphate in the cytosol. aspartate carbamoyltransferase (EC 2.1.3.2), encoded by 1182709.3.768_5.peg.
- (S)-dihydroorotate + H2O <=> N-Carbamoyl-L-aspartate + H+ in the cytosol. Dihydroorotase (EC 3.5.2.3), encoded by 1182709.3.1987_6.peg.
- ATP + L-glutamine + H2O + UTP => ADP + CTP + L-glutamate + 2 H+ + phosphate in the cytosol. CTP Synthase (Glutamine) (EC 6.3.4.2), encoded by 1182709.3.3892_19.peg.
- (S)-dihydroorotate + Ubiquinone-8 => Orotate + Ubiquinol-8 in the cytosol. dihydoorotic acid dehydrogenase (quinone8) (EC 1.3.5.2), encoded by 1182709.3.1876_7.peg.
- Orotate + 5-Phospho-alpha-D-ribose 1-diphosphate => Orotidine 5-phosphate + Diphosphate in the cytosol. Orotidine-5-phosphate pyrophosphate phosphoribosyltransferase (EC 2.4.2.10), encoded by 1182709.3.4892_13.peg.
- H+ + Orotidine 5-phosphate => CO2 + UMP in the cytosol. Orotidine-5-Phosphate Decarboxylase (EC 4.1.1.23), encoded by 1182709.3.2318_14.peg.
- (S)-dihydroorotate + Menaquinone 8 => Menaquinol 8 + Orotate in the cytosol. dihydroorotic acid (menaquinone-8) (EC 1.3.5.2), encoded by 1182709.3.1876_7.peg.
- ATP + Uridine => ADP + H+ + UMP in the cytosol. Uridine Kinase (ATP:Uridine) (EC 2.7.1.213, 2.7.1.48), encoded by A1Y5_RS09515 or WP_001295424.1 or (A1Y5_RS05685 or WP_000808350.1).
- Cytidine + dCTP => CMP + dCDP + H+ in the cytosol. cytidine kinase (dCTP:Cytidine) (EC 2.7.1.48), encoded by A1Y5_RS09515 or (WP_000808350.1 or A1Y5_RS05685).
- Cytidine + dUTP => CMP + dUDP + H+ in the cytosol. cytidine kinase (dUTP:Cytidine) (EC 2.7.1.48), encoded by A1Y5_RS09515 or (WP_000808350.1 or A1Y5_RS05685).
- Cytidine + dATP => CMP + dADP + H+ in the cytosol. cytidine kinase (dATP:Cytidine) (EC 2.7.1.48), encoded by A1Y5_RS09515 or (WP_000808350.1 or A1Y5_RS05685).
- Cytidine + dGTP => CMP + dGDP + H+ in the cytosol. cytidine kinase (dGTP:Cytidine) (EC 2.7.1.48), encoded by A1Y5_RS09515 or (A1Y5_RS05685 or WP_000808350.1).
- Cytidine + dTTP => CMP + dTDP + H+ in the cytosol. cytidine kinase (dTTP:Cytidine) (EC 2.7.1.48), encoded by A1Y5_RS09515 or (A1Y5_RS05685 or WP_000808350.1).
- GTP + Uridine => GDP + H+ + UMP in the cytosol. uridine kinase (GTP:Uridine) (EC 2.7.1.48), encoded by A1Y5_RS09515 or WP_001295424.1 or (WP_000808350.1 or A1Y5_RS05685).
- ITP(3-) + Uridine => H+ + IDP(3-) + UMP in the cytosol. uridine kinase (ITP:Uridine) (EC 2.7.1.48), encoded by A1Y5_RS09515 or WP_001295424.1 or (WP_000808350.1 or A1Y5_RS05685).
- Uridine + UTP => H+ + UDP + UMP in the cytosol. uridine kinase (UTP:Uridine) (EC 2.7.1.48), encoded by A1Y5_RS09515 or (WP_000808350.1 or A1Y5_RS05685).
- dCTP + Uridine => dCDP + H+ + UMP in the cytosol. uridine kinase (dCTP:Uridine) (EC 2.7.1.48), encoded by A1Y5_RS09515 or (A1Y5_RS05685 or WP_000808350.1).
- dUTP + Uridine => dUDP + H+ + UMP in the cytosol. uridine kinase (dUTP:Uridine) (EC 2.7.1.48), encoded by A1Y5_RS09515 or (WP_000808350.1 or A1Y5_RS05685).
- dATP + Uridine => dADP + H+ + UMP in the cytosol. uridine kinase (dATP:Uridine) (EC 2.7.1.48), encoded by A1Y5_RS09515 or (A1Y5_RS05685 or WP_000808350.1).
- dGTP + Uridine => dGDP + H+ + UMP in the cytosol. uridine kinase (dGTP:Uridine) (EC 2.7.1.48), encoded by A1Y5_RS09515 or (A1Y5_RS05685 or WP_000808350.1).
- dTTP + Uridine => dTDP + H+ + UMP in the cytosol. uridine kinase (dTTP:Uridine) (EC 2.7.1.48), encoded by A1Y5_RS09515 or (A1Y5_RS05685 or WP_000808350.1).
- alpha-D-Ribose 5-phosphate + uracil <=> H2O + Pseudouridine 5-phosphate in the cytosol. yUMP synthetase (EC 4.2.1.70), encoded by (A1Y5_RS03465 and A1Y5_RS08240) or (A1Y5_RS08890 and (A1Y5_RS14635 or WP_000846343.1) and A1Y5_RS19215 and (WP_000079096.1 or A1Y5_RS06775) and A1Y5_RS14390 and A1Y5_RS13275).

Subsystem: Pyrimidine synthesis